KBase model GCF_000954135.1: Transport, extracellular
Organism: Ralstonia mannitolilytica
4 reactions and 5 genes.
The model file names no subsystems; reactions are grouped by the subsystem or pathway that their identifiers have in BiGG, VMH, KEGG or MetaCyc, so a group may be only a fragment of its pathway.

- Ca2+ [cytosol] + H+ [extracellular space] <-> Ca2+ [extracellular space] + H+ [cytosol]. calcium transport in/out via proton antiporter (EC 2.A.19.-.-), encoded by TK49_RS19900.
- H+ [extracellular space] + L-Lactate [extracellular space] <-> H+ [cytosol] + L-Lactate [cytosol]. L-lactate reversible transport via proton symport, encoded by TK49_RS09105.
- L-Lysine [extracellular space] + H+ [extracellular space] <-> L-Lysine [cytosol] + H+ [cytosol]. L-lysine reversible transport via proton symport, encoded by TK49_RS11400 and TK49_RS11405.
- Phosphate [extracellular space] + 3 Na+ [extracellular space] <-> Phosphate [cytosol] + 3 Na+ [cytosol]. phosphate transport in/out via three Na+ symporter (EC 2.A.58.-.-), encoded by TK49_RS05150.